Bacterial secretion system - Riemerella anatipestifer RA-CH-1
KEGG pathway rag03070
Organism: Riemerella anatipestifer RA-CH-1 (Prokaryotes > Bacteria > Bacteroidota > Riemerella)
Genes are placed on KEGG's reference pathway by orthology. The organism may not use every step.
Class: Environmental Information Processing > Membrane transport

Gram-negative bacteria secrete a wide range of proteins whose functions include biogenesis of organelles, such as pilli and flagella, nutrient acquisition, virulence, and efflux of drugs and other toxins. Six distinct secretion systems have been shown to mediate protein export through the inner and outer membranes of Gram-negative bacteria. These pathways are highly conserved throughout the Gram-negative bacterial species. In Gram-positive bacteria, secreted proteins are commonly translocated across the single membrane by the Sec pathway or the two-arginine (Tat) pathway.

Genes:
* B739_0871: hypothetical protein [K12340]
* B739_1724: Preprotein translocase subunit SecD [K12257]
* B739_1883: hypothetical protein [K03075]
* B739_0986: Preprotein translocase subunit SecY [K03076]
* B739_0443: Preprotein translocase subunit YajC [K03210]
* B739_1102: hypothetical protein [K03217]
* B739_0543: Preprotein translocase subunit SecA (ATPase, RNA helicase) [K03070; EC 7.4.2.8]
* B739_0664: Signal recognition particle GTPase [K03110]
* B739_1811: Signal recognition particle GTPase [K03106; EC 3.6.5.4]
* B739_0420: Sec-independent protein secretion pathway component [K03116]
* B739_0421: hypothetical protein [K03116]
* B739_2023: hypothetical protein [K03118]
